A KEGG organism pathway
Organism: Caldicellulosiruptor acetigenus I77R1B (Prokaryotes > Bacteria > other Bacillota > Caldicellulosiruptor)
Projected from a reference pathway through KEGG orthologs, so not all of it need apply to this organism.

## Reactions
  1-Acyl-sn-glycerol 3-phosphate => Phosphatidate. Phosphatidate + CoA <=> 1-Acyl-sn-glycerol 3-phosphate + Acyl-CoA (R02241, EC 2.3.1.51). Catalysed by 1-acyl-sn-glycerol-3-phosphate acyltransferase: Calkr_1313.
  Acyl phosphate + sn-Glycerol 3-phosphate => 1-Acyl-sn-glycerol 3-phosphate. Acyl phosphate + sn-Glycerol 3-phosphate <=> 1-Acyl-sn-glycerol 3-phosphate + Orthophosphate (R12241, EC 2.3.1.275). Catalysed by acyl phosphate:glycerol-3-phosphate acyltransferase: Calkr_1964, Calkr_0144.
  1,2-Diacyl-sn-glycerol => Phosphatidate. ATP + 1,2-Diacyl-sn-glycerol <=> ADP + Phosphatidate (R02240, EC 2.7.1.107). Catalysed by diacylglycerol kinase (ATP): Calkr_1258.
  1,2-Diacyl-sn-glycerol => 3-D-Glucosyl-1,2-diacylglycerol. UDP-glucose + 1,2-Diacyl-sn-glycerol <=> UDP + 3-D-Glucosyl-1,2-diacylglycerol (R02689, EC 2.4.1.315). Catalysed by processive 1,2-diacylglycerol beta-glucosyltransferase: Calkr_0878.
  3-D-Glucosyl-1,2-diacylglycerol => Diglucosyldiacylglycerol. 3-D-Glucosyl-1,2-diacylglycerol + UDP-glucose <=> Diglucosyldiacylglycerol + UDP (R04377, EC 2.4.1.315). Catalysed by processive 1,2-diacylglycerol beta-glucosyltransferase: Calkr_0878.
  Digalactosyl-diacylglycerol => 1,2-Diacyl-3-beta-D-galactosyl-sn-glycerol. Digalactosyl-diacylglycerol + H2O <=> 1,2-Diacyl-3-beta-D-galactosyl-sn-glycerol + D-Galactose (R04470, EC 3.2.1.22). Catalysed by alpha-galactosidase: Calkr_1093; alpha-galactosidase: Calkr_1843.
  D-Glycerate => 2-Phospho-D-glycerate. D-Glycerate + ATP <=> 2-Phospho-D-glycerate + ADP (R08572, EC 2.7.1.165). Catalysed by glycerate 2-kinase: Calkr_0492.
  Acyl-[acyl-carrier protein] => Acyl phosphate. Acyl-[acyl-carrier protein] + Orthophosphate <=> Acyl phosphate + Acyl-carrier protein (R12240, EC 2.3.1.274). Catalysed by phosphate acyltransferase: Calkr_1136.

This pathway is Glycerolipid metabolism - Caldicellulosiruptor acetigenus I77R1B.
KEGG pathway cki00561
Class: Metabolism > Lipid metabolism
